# Oxidative phosphorylation - Desulfovibrio sp. 86
KEGG pathway delf00190
Organism: Desulfovibrio sp. 86 (Prokaryotes > Bacteria > Thermodesulfobacteriota > Desulfovibrio)
Genes are placed on KEGG's reference pathway by orthology. The organism may not use every step.
Only part of this genome's gene assignments is listed here.
Class: Metabolism > Energy metabolism

Reactions:
* Succinate + Quinone => Fumarate + Hydroquinone. Quinone + Succinate <=> Hydroquinone + Fumarate (R02164, EC 1.3.5.1). Catalysed by succinate dehydrogenase iron-sulfur subunit: sdhB (DESU86_2489), SDHB (DESU86_2562); succinate dehydrogenase iron-sulfur subunit: frdB (DESU86_2686).
* Ubiquinone + NADH + H+ => Ubiquinol + NAD+. Ubiquinone + NADH + H+ + 4 H+ <=> Ubiquinol + NAD+ + 4 H+ (R11945, EC 7.1.1.2). Catalysed by NADH-quinone oxidoreductase subunit B: nuoB (DESU86_0405); NADH-quinone oxidoreductase subunit D: nqo (DESU86_0407); NADH-quinone oxidoreductase subunit H: ndhA (DESU86_0408); NADH-quinone oxidoreductase subunit I: nuoI (DESU86_0409); NADH-quinone oxidoreductase subunit K: nuoK (DESU86_0411); NADH-quinone oxidoreductase subunit M: nuoM (DESU86_0415); NADH-quinone oxidoreductase subunit N: nuoN (DESU86_0416); NAD(P)H-quinone oxidoreductase subunit 3: nuoA (DESU86_0404).

Other genes on the map:
* cydA (DESU86_1308): cytochrome bd ubiquinol oxidase subunit I [K00425; EC 7.1.1.7]
* ppk (DESU86_1670): polyphosphate kinase [K00937; EC 2.7.4.1]
* atpB (DESU86_1414): F-type H+-transporting ATPase subunit a [K02108]
* atpE (DESU86_1415): F-type H+-transporting ATPase subunit c [K02110]
* atpA (DESU86_1298): F-type H+/Na+-transporting ATPase subunit alpha [K02111; EC 7.1.2.2, 7.2.2.1]
* atpD (DESU86_1300): F-type H+/Na+-transporting ATPase subunit beta [K02112; EC 7.1.2.2, 7.2.2.1]
* atpH (DESU86_1297): F-type H+-transporting ATPase subunit delta [K02113]
* atpC (DESU86_1301): F-type H+-transporting ATPase subunit epsilon [K02114]
* atpG (DESU86_1299): F-type H+-transporting ATPase subunit gamma [K02115]
* ppaC (DESU86_0160): manganese-dependent inorganic pyrophosphatase [K15986; EC 3.6.1.1]

Modules complete in this genome:
* F-type ATPase, prokaryotes and chloroplasts (M00157)
